One subsystem of AGORA2 Escherichia coli P0299917 9, a genome-scale metabolic model of Escherichia coli P0299917 9, version 2.01: 4 reactions and 3 genes.

reaction | equation | compartment | EC | gene rule | PMID
Dimethylallyltranstransferase | Dimethylallyl diphosphate + Isopentenyl diphosphate → Geranyl diphosphate + Diphosphate | cytosol | 2.5.1.1 | unknown gene and ECP02999179_RS20570 and unknown gene and ECP02999179_RS04930 | -
Geranyltranstransferase | Geranyl diphosphate + Isopentenyl diphosphate → Farnesyl diphosphate + Diphosphate | cytosol | 2.5.1.10 | ECP02999179_RS04930 and ECP02999179_RS20570 and unknown genes | -
Farnesyltranstransferase | Farnesyl diphosphate + Isopentenyl diphosphate → 2-trans,6-trans,10-trans-geranylgeranyl diphosphate(3-) + Diphosphate | cytosol | 2.5.1.29 | ECP02999179_RS20570 | -
Farnesyltranstransferase (Trans, Trans, Cis-Geranylgeranyl Diphosphate-Generating) | Farnesyl diphosphate + Isopentenyl diphosphate → Diphosphate + trans,trans,cis-Geranylgeranyl diphosphate | cytosol | 2.5.1.- | ECP02999179_RS03400 | -

Genes: ECP02999179_RS20570, ECP02999179_RS04930, ECP02999179_RS03400

Subsystem: Cholesterol metabolism